iFF708 (Sophlechim/Modelagem-in-silico-de-plataformas-microbianas-em-escala-gen-mica): Quinone biosynthesis
Organism: Saccharomyces cerevisiae S288C
14 reactions and 12 genes.

reaction | equation | compartment | EC | gene rule | PMID
U108_: 2-octaprenyl-6-methoxyphenol hydroxylase | 2-nonaprenyl-6-methoxyphenol_C52H80O2 + oxygen => 2-nonaprenyl-6-methoxy-1,4-benzoquinone | mitochondrion | 1.14.13.- | - | -
COQ5: Ubiquinone biosynthesis methyltransferase COQ5, mitochondrial | 2-nonaprenyl-6-methoxy-1,4-benzoquinone + S-adenosyl-L-methionine_C15H22N6O5S => 2-nonaprenyl-3-methyl-6-methoxy-1,4-benzoquinone + S-adenosyl-L-homocysteine_C14H20N6O5S | mitochondrion | 2.1.1.- | COQ5 | -
COQ6: Ubiquinone biosynthesis monooxygenase COQ6 | 2-nonaprenyl-3-methyl-6-methoxy-1,4-benzoquinone + oxygen => 3-demethylubiquinone-9_C53H80O4 | mitochondrion | 1.14.13.- | COQ6 | -
COQ3: Hexaprenyldihydroxybenzoate methyltransferase, mitochondrial | S-adenosyl-L-methionine_C15H22N6O5S + 3-demethylubiquinone-9_C53H80O4 => S-adenosyl-L-homocysteine_C14H20N6O5S + ubiquinols_C14H20O4 | mitochondrion | 2.1.1.114 | COQ3 | -
TRP2_2: Anthranilate synthase component 1 | chorismate_C10H10O6 => 4-hydroxybenzoate_C7H6O3 + pyruvate_C3H4O3 | cytosol | 4.1.3.27 | TRP2 | -
BET2: Geranylgeranyl transferase type-2 subunit beta | 4-hydroxybenzoate_C7H6O3 + all-trans-nonaprenyl diphosphate_C45H76O7P2 => 3-nonaprenyl-4-hydroxybenzoate_C52H78O3 + diphosphate_H4O7P2 | cytosol | 2.5.1.60 | BET2 | -
PAD1: Phenylacrylic acid decarboxylase | 3-nonaprenyl-4-hydroxybenzoate_C52H78O3 => 2-nonaprenylphenol + CO2_CO2 | cytosol | 4.1.1.- | PAD1 | -
U107_: 2-octaprenylphenol hydroxylase | 2-nonaprenylphenol + oxygen => 2-nonaprenyl-6-hydroxyphenol | cytosol | 1.13.14.- | - | -
COX10: Protoheme IX farnesyltransferase, mitochondrial | 4-hydroxybenzoate_C7H6O3 + all-trans-nonaprenyl diphosphate_C45H76O7P2 => 3-nonaprenyl-4-hydroxybenzoate_C52H78O3 + diphosphate_H4O7P2 | cytosol | 2.5.1.- | COX10 | -
COQ2: Para-hydroxybenzoate--polyprenyltransferase, mitochondrial | 4-hydroxybenzoate_C7H6O3 + all-trans-nonaprenyl diphosphate_C45H76O7P2 => 3-nonaprenyl-4-hydroxybenzoate_C52H78O3 + diphosphate_H4O7P2 | cytosol | 2.5.1.- | COQ2 | -
COQ1: Hexaprenyl pyrophosphate synthetase, mitochondrial | 4-hydroxybenzoate_C7H6O3 + all-trans-nonaprenyl diphosphate_C45H76O7P2 => 3-nonaprenyl-4-hydroxybenzoate_C52H78O3 + diphosphate_H4O7P2 | cytosol | 2.5.1.- | COQ1 | -
SRT1: Cis-prenyltransferase | 4-hydroxybenzoate_C7H6O3 + all-trans-nonaprenyl diphosphate_C45H76O7P2 => 3-nonaprenyl-4-hydroxybenzoate_C52H78O3 + diphosphate_H4O7P2 | cytosol | 2.5.1.- | SRT1 | -
RER2: Dehydrodolichyl diphosphate synthetase | 4-hydroxybenzoate_C7H6O3 + all-trans-nonaprenyl diphosphate_C45H76O7P2 => 3-nonaprenyl-4-hydroxybenzoate_C52H78O3 + diphosphate_H4O7P2 | cytosol | 2.5.1.- | RER2 | -
RAM1: Protein farnesyltransferase subunit beta | 4-hydroxybenzoate_C7H6O3 + all-trans-nonaprenyl diphosphate_C45H76O7P2 => 3-nonaprenyl-4-hydroxybenzoate_C52H78O3 + diphosphate_H4O7P2 | cytosol | 2.5.1.58 | RAM1 | -